Butanoate metabolism in Lacticaseibacillus paracasei NRIC 1981
Subsystem of Lactobacillus paracasei NRIC 1981 (Tjmoutinho/Lactobacillus), a genome-scale metabolic model of Lacticaseibacillus paracasei NRIC 1981. It holds 3 reactions and 5 genes.
The model file names no subsystems; reactions are grouped by the subsystem or pathway that their identifiers have in BiGG, VMH, KEGG or MetaCyc, so a group may be only a fragment of its pathway.

reaction | equation | compartment | EC | gene rule | PMID
rxn02115_c: (R)-Acetoin racemase | ACTN <-> (S)-Acetoin | cytosol | 5.1.2.4 | 1435040_._3_._peg_._1292 or 1435040_._3_._peg_._3218 or 1435040_._3_._peg_._915 | -
rxn02527_c: rxn02527 | NADH + H+ + Butanal <-> NAD + n-Butanol | cytosol | 1.1.1.- | 1435040_._3_._peg_._1726 | -
rxn00988_c: Acetoacetate:CoA ligase (AMP-forming) | ATP + CoA + Acetoacetate -> PPi + AMP + H+ + Acetoacetyl-CoA | cytosol | 6.2.1.16 | 1435040_._3_._peg_._608 | -

Genes: 1435040_._3_._peg_._1292, 1435040_._3_._peg_._3218, 1435040_._3_._peg_._915, 1435040_._3_._peg_._1726, 1435040_._3_._peg_._608